De Novo Triacylglycerol Biosynthesis TG(22:1(13Z)/16:1(9Z)/22:5(4Z,7Z,10Z,13Z,16Z)) (PW138548)

Organism: Mus musculus
Category: Metabolic
Propagated by homology from PW024393

Description:
A triglyceride (TG, triacylglycerol, TAG, or triacylglyceride) is an ester derived from glycerol and three fatty acids. Triglycerides are the main constituents of body fat in humans and other animals, as well as vegetable fat. They are also present in the blood to enable the bidirectional transference of adipose fat and blood glucose from the liver, and are a major component of human skin oils. (Wikipedia) De novo biosynthesis of triglycerides is also known as the phosphatidic acid pathway, and it is mainly associated with the liver and adipose tissue. All membrane-localized enzymes are coloured dark green in the image. First, dihydroxyacetone phosphate (or glycerone phosphate) from glycolysis is used by the cytosolic enzyme glycerol-3-phosphate dehydrogenase [NAD(+)] to synthesize sn-glycerol 3-phosphate. Second, the mitochondrial outer membrane enzyme glycerol-3-phosphate acyltransferase esterifies an acyl-group to the sn-1 position of sn-glycerol 3-phosphate to form 1-acyl-sn-glycerol 3-phosphate (lysophosphatidic acid or LPA). The next three steps are localized to the endoplasmic reticulum membrane. The enzyme 1-acyl-sn-glycerol-3-phosphate acyltransferase converts LPA into phosphatidic acid (1,2-diacyl-sn-glycerol 3-phosphate) by esterifying an acyl-group to the sn-2 position of the glycerol backbone. Next, magnesium-dependent phosphatidate phosphatase catalyzes the conversion of phosphatidic acid into diacylglycerol. Last, the enzyme diacylglycerol O-acyltransferase synthesizes triacylglycerol from diacylglycerol and a fatty acyl-CoA.

Reactions among these elements:
1. Dihydroxyacetone phosphate + NADH => Glycerol 3-phosphate + NAD; catalyst: Glycerol-3-phosphate dehydrogenase [NAD(+)], cytoplasmic (Gpd1)
2. Erucoyl-CoA + Glycerol 3-phosphate => Coenzyme A + LysoPA(22:1(13Z)/0:0); catalyst: Glycerol-3-phosphate acyltransferase (Gpam)
3. LysoPA(22:1(13Z)/0:0) + Palmitoleyl-CoA => Coenzyme A + PA(22:1(13Z)/16:1(9Z)); catalyst: 1-Acyl-sn-glycerol-3-phosphate acyltransferase
4. PA(22:1(13Z)/16:1(9Z)) + Water => DG(22:1(13Z)/16:1(9Z)/0:0) + Phosphate; catalyst: Phosphatidate phosphatase
5. DG(22:1(13Z)/16:1(9Z)/0:0) + Osbondoyl-CoA => TG(22:1(13Z)/16:1(9Z)/22:5(4Z,7Z,10Z,13Z,16Z)) + Coenzyme A; catalyst: Diacylglycerol O-acyltransferase

Proteins:
Glycerol-3-phosphate dehydrogenase [NAD(+)], cytoplasmic (Gpd1, P13707); Glycerol-3-phosphate dehydrogenase [NAD(+)], cytoplasmic (Gpd1, Q5DTS5); Glycerol-3-phosphate acyltransferase; 1-acyl-sn-glycerol-3-phosphate acyltransferase

Genes in the diagram:
Gpam, Agpat1, Lpin1, Dgat1

Metabolites:
Coenzyme A; DG(22:1(13Z)/16:1(9Z)/0:0); Dihydroxyacetone phosphate; Erucoyl-CoA; Glycerol 3-phosphate; Hydrogen Ion; LysoPA(22:1(13Z)/0:0); NAD; NADH; Osbondoyl-CoA; PA(22:1(13Z)/16:1(9Z)); Palmitoleyl-CoA; Phosphate; TG(22:1(13Z)/16:1(9Z)/22:5(4Z,7Z,10Z,13Z,16Z)); Water